Tetrahydrobiopterin metabolism in Streptococcus mutans NLML5
Subsystem of AGORA2 Streptococcus mutans NLML5, a genome-scale metabolic model of Streptococcus mutans NLML5, version 2.01. It holds 4 reactions and 5 genes.

1. 6, 7-Dihydropteridine Reductase (DHPR), EC 1.5.1.34
   6,7-dihydrobiopterin + H+ + NADH => NAD+ + 5,6,7,8-tetrahydrobiopterin  (cytosol)
   Genes: SMU70_RS08350 or SMU70_RS04180 or SMU70_RS04330

2. GTP Cyclohydrolase I (GTPCI), EC 3.5.4.16
   GTP + H2O => 7,8-dihydroneopterin 3-triphosphate(4-) + Formate + H+  (cytosol)
   Genes: 857128.3.1236_1.peg

3. 6-Pyruvoyltetrahydropterin Synthase (PTHPS), EC 4.2.3.12
   7,8-dihydroneopterin 3-triphosphate(4-) => 6-pyruvoyl-5,6,7,8-tetrahydropterin + triphosphate(5-)  (cytosol)
   Genes: WP_002265145.1

4. NADPH:6, 7-Dihydropteridine Oxidoreductase Ec:1.5.1.34 (r0398)
   6,7-dihydrobiopterin + H+ + NADPH => NADP+ + 5,6,7,8-tetrahydrobiopterin  (cytosol)
   Genes: SMU70_RS08350 or SMU70_RS04180 or SMU70_RS04330